# Other glycan degradation - Calothrix sp. NIES-3974
KEGG pathway cals00511
Organism: Calothrix sp. NIES-3974 (Prokaryotes > Bacteria > Cyanobacteriota > Calothrix)
Projected from a reference pathway through KEGG orthologs, so not all of it need apply to this organism.
Class: Metabolism > Glycan biosynthesis and metabolism

## Genes
- NIES3974_14200: glycosyl hydrolase 38 protein [K01191; EC 3.2.1.24]
- NIES3974_29430: hypothetical protein [K17108; EC 3.2.1.45]
